Phenylalanine, tyrosine and tryptophan biosynthesis in Arabidopsis thaliana
Subsystem of Model Exported from COBRA Toolbox (emilpaulitz/PCM), a genome-scale metabolic model of Arabidopsis thaliana. It holds 13 reactions and 24 genes.

1. L-serine hydro-lyase (adding indole; L-tryptophan-forming), EC 4.2.1.20
   Serine + Indole -> H2O, water + L-Tryptophan  (chloroplast)
   Genes: (TSA1 [At3g54640] and TSB2 [At4g27070]) or (TSA1 [At3g54640] and TSB1 [At5g54810])

2. chorismate pyruvate-lyase (amino-accepting; anthranilate-forming), EC 4.1.3.27
   Ammonia + Chorismate <-> H2O, water + Pyruvate + H+, proton + Anthranilate  (chloroplast)
   Genes: GH714_007606 or GH714_013029 or GH714_035127 or GH714_037047

3. prephenate hydro-lyase (decarboxylating; phenylpyruvate-forming), EC 4.2.1.91, 4.2.1.51
   H+, proton + Prephenate <-> H2O, water + CO2, carbon dioxide + Phenylpyruvate  (chloroplast)
   Genes: lcl_JAAGAX010000010.1_prot_KAF2300742.1_1119 or lcl_JAAGAX010000010.1_prot_KAF2300767.1_1094

4. N-(5-Phospho-beta-D-ribosyl)anthranilate ketol-isomerase, EC 5.3.1.24
   3 H+, proton + N-(5-Phospho-D-ribosyl)anthranilate -> 1-(2-Carboxyphenylamino)-1-deoxy-D-ribulose 5-phosphate  (chloroplast)

5. 1-(2-Carboxyphenylamino)-1-deoxy-D-ribulose-5-phosphate carboxy-lyase(cyclizing), EC 4.1.1.48
   1-(2-Carboxyphenylamino)-1-deoxy-D-ribulose 5-phosphate -> H2O, water + CO2, carbon dioxide + Indoleglycerol phosphate  (chloroplast)
   Genes: GH714_029859

6. L-serine hydro-lyase [adding 1-C-(indol-3-yl)glycerol 3-phosphate; L-tryptophan and glyceraldehyde-3-phosphate-forming], EC 4.2.1.20
   Serine + Indoleglycerol phosphate -> H2O, water + L-Tryptophan + 2 H+, proton + Glyceraldehyde 3-phosphate  (chloroplast)
   Genes: (TSA1 [At3g54640] and TSB2 [At4g27070]) or (TSA1 [At3g54640] and TSB1 [At5g54810])

7. AGN dehydratase, EC 4.2.1.91
   H+, proton + Arogenate -> H2O, water + CO2, carbon dioxide + Phenylalanine  (chloroplast)
   Genes: GH714_001099 or GH714_015460 or GH714_015636 or lcl_JAAGAX010000010.1_prot_KAF2300742.1_1119 or lcl_JAAGAX010000010.1_prot_KAF2300767.1_1094

8. prephenate:NADP+ oxidoreductase(decarboxylating), EC 1.3.1.13
   NADP+ + H+, proton + Prephenate -> NADPH + CO2, carbon dioxide + 3-(4-Hydroxyphenyl)pyruvate  (chloroplast)
   Note: Imported from aragem model, gpr from Uniprot

9. N-(5-Phospho-D-ribosyl)anthranilate:pyrophosphate phosphoribosyl-transferase, EC 2.4.2.18
   Diphosphate, Pyrophosphate + N-(5-Phospho-D-ribosyl)anthranilate <-> Anthranilate + 5-Phosphoribosyl 1-pyrophosphate  (chloroplast)
   Genes: lcl_JAAGAX010000006.1_prot_KAF2311423.1_419

10. L-arogenate:NADP+ oxidoreductase, EC 1.3.1.78
   NADP+ + Arogenate -> NADPH + CO2, carbon dioxide + L-Tyrosine  (chloroplast)
   Genes: GH714_014597 or GH714_023909

11. Chorismate pyruvate-lyase (amino-accepting), EC 4.1.3.27
   Glutamine + Chorismate -> Pyruvate + Glutamate + H+, proton + Anthranilate  (chloroplast)
   Genes: (AT1G24807 [At1g24807] and ASA2 [At2g29690] and AT3G55870 [At3g55870] and AT5G57890 [At5g57890]) or (lcl_JAAGAX010000008.1_prot_KAF2305695.1_2722 and ASA2 [At2g29690] and AT3G55870 [At3g55870] and AT5G57890 [At5g57890]) or (ASB1 [At1g25220] and ASA2 [At2g29690] and AT3G55870 [At3g55870] and AT5G57890 [At5g57890]) or (AT1G24807 [At1g24807] and ASA2 [At2g29690] and ASA1 [At5g05730] and AT5G57890 [At5g57890]) or (lcl_JAAGAX010000008.1_prot_KAF2305695.1_2722 and ASA2 [At2g29690] and ASA1 [At5g05730] and AT5G57890 [At5g57890]) or (ASB1 [At1g25220] and ASA2 [At2g29690] and ASA1 [At5g05730] and AT5G57890 [At5g57890])
   Note: GPR curated from Uniprot stating that this enzyme is aheterotetramer, and a phylogenetic tree from an MSA of allgenes from KEGG associated to this reaction to find out whichof the genes not manually curated in Uniprot is an isoform ofwhich manually curated subunit.

12. Chorismate pyruvatemutase, EC 5.4.99.5
   Chorismate <-> Prephenate  (chloroplast)

13. L-arogenate:2-oxoglutarate aminotransferase, EC 2.6.1.57, 2.6.1.78
   Oxaloacetate + Arogenate <-> Aspartate + Prephenate  (chloroplast)
   Genes: AAT [At2g22250]
   Note: Imported from aragem model, gpr from Uniprot

Genes: TSA1, TSB2, TSB1, GH714_014597, GH714_023909, GH714_007606, GH714_013029, GH714_035127, GH714_037047, AT1G24807, ASA2, AT3G55870, AT5G57890, lcl_JAAGAX010000008.1_prot_KAF2305695.1_2722, ASB1, ASA1, lcl_JAAGAX010000006.1_prot_KAF2311423.1_419, lcl_JAAGAX010000010.1_prot_KAF2300742.1_1119, lcl_JAAGAX010000010.1_prot_KAF2300767.1_1094, GH714_029859, GH714_001099, GH714_015460, GH714_015636, AAT